One subsystem of Generated by homology with MetaCyc database (JunGeng/Microbiota-D3), a genome-scale metabolic model of Bifidobacterium adolescentis ATCC 15703: 3 reactions and 3 genes.

reaction | equation | compartment | EC | gene rule | PMID
pyrroline-5-carboxylate reductase;PCA reductase | (S)-1-pyrroline-5-carboxylate + NADH-P-OR-NOP + 2 H+ -> NAD(P)+ + L-proline | system | 1.5.1.2 | proC | -
ornithine aminotransferase;ornithine delta-transaminase;ornithine delta-aminotransferase;ornithine-delta-aminotransferase | 2-oxoglutarate + L-ornithine <-> L-glutamate + L-glutamate-5-semialdehyde | system | 2.6.1.13 | BAD_RS04935 | -
L-ornithine carbamoyltransferase;ornithine carbamoyltransferase, catabolic | carbamoyl phosphate + L-ornithine <-> L-citrulline + H+ + phosphate | system | 2.1.3.3 | argF | -

Subsystem: L-proline biosynthesis II (from arginine)